One subsystem of AGORA2 Bifidobacterium animalis lactis AD011, a genome-scale metabolic model of Bifidobacterium animalis lactis AD011, version 2.01: 6 reactions and 12 genes.

- L-alanine ⇌ D-alanine in the cytosol. Alanine Racemase (EC 5.1.1.1), encoded by 442563.3.peg.1169.
- 2 D-alanine + ATP → ADP + D-Alanyl-D-alanine + H+ + phosphate in the cytosol. D-alanine--D-alanine ligase (EC 6.3.2.4), encoded by 442563.3.peg.249.
- L-aspartate + ATP + L-citrulline → AMP + N(omega)-(L-Arginino)succinate + H+ + Diphosphate in the cytosol. Argininosuccinate Synthase (EC 6.3.4.5), encoded by 442563.3.peg.1313.
- N(omega)-(L-Arginino)succinate ⇌ L-arginine + Fumarate in the cytosol. Argininosuccinate Lyase (EC 4.3.2.1), encoded by 442563.3.peg.1229 or 442563.3.peg.1314.
- L-aspartate → Fumarate + Ammonium in the cytosol. L-aspartase (EC 4.3.1.1), encoded by 442563.3.peg.1055 or (442563.3.peg.213 and 442563.3.peg.214).
- 2-Oxoglutarate + L-aspartate ⇌ L-glutamate + Oxaloacetate in the cytosol. Aspartate Transaminase (EC 2.6.1.1), encoded by 442563.3.peg.1530 or 442563.3.peg.256 or 442563.3.peg.310 or 442563.3.peg.879.

Subsystem: Alanine and aspartate metabolism